One subsystem of Path2Models BMID000000142281, a genome-scale metabolic model of Burkholderia cepacia GG4: 2 reactions and 1 gene.
The model assigns no subsystems; reactions are grouped by the KEGG pathway of their KEGG reaction, so a group may be only a fragment of its pathway. Arrows are two-way because the pipeline did not curate directions.

1. farnesyl-diphosphate:farnesyl-diphosphate farnesyltransferase, EC 2.5.1.-, 2.5.1.103, 2.5.1.21, 2.5.1.96
   2 Farnesyl diphosphate <=> diphosphate(3-) + presqualene diphosphate  (intracellular)
   Genes: GEM_4358

2. presqualene-diphosphate diphosphate-lyase (reducing, squalene-forming), EC 1.3.1.-, 1.3.1.96, 2.5.1.21
   H(+) + presqualene diphosphate + NADPH <=> diphosphate(3-) + squalene + NADP(+)  (intracellular)
   Genes: GEM_4358

Subsystem: Steroid biosynthesis